227945.7 (emmamglass/ProbioticsAndWomensHealth): Benzoate degradation
Organism: Lactobacillus ultunensis
5 reactions and 8 genes.
The model file names no subsystems; reactions are grouped by the subsystem or pathway that their identifiers have in BiGG, VMH, KEGG or MetaCyc, so a group may be only a fragment of its pathway.
Identifiers like lac:LBA1342 are KEGG genes, often of other species, which seem to stand in for this genome's matching genes.

reaction | equation | compartment | EC | gene rule | PMID
4-oxalocrotonate tautomerase | 2-Hydroxymuconate <-> 4-Oxalocrotonate | cytosol | 5.3.2.-, 5.3.2.6 | lac:LBA1342 | -
4-Carboxymuconolactone carboxy-lyase | 4-Carboxymuconolactone + H+ -> CO2 + 3-oxoadipate-enol-lactone | cytosol | 4.1.1.44 | lam:LA2_02480 or llj:LG36_0836 or aui:APT62_03570 or parc:CI960_07510 | -
4-Carboxymethylbut-3-en-4-olide enol-lactonohydrolase | 3-oxoadipate-enol-lactone + H2O <-> 3-Oxoadipate + H+ | cytosol | 3.1.1.24 | lcr:LCRIS_00967 or ncn:BZZ01_16040 or pprt:ET464_15335 | -
Catechol:oxygen 2,3-oxidoreductase(decyclizing) | Catechol + O2 -> 2-Hydroxymuconic semialdehyde + H+ | cytosol | 1.13.11.2 | - | -
2-Hydroxymuconate-Semialdehyde Formylhydrolase | H2O + 2-Hydroxymuconic semialdehyde -> Formate + H+ + Oxopent-4-enoate | cytosol | 3.7.1.9 | - | -

Genes: lac:LBA1342, lcr:LCRIS_00967, ncn:BZZ01_16040, pprt:ET464_15335, lam:LA2_02480, llj:LG36_0836, aui:APT62_03570, parc:CI960_07510